Glyoxylate and dicarboxylate metabolism in Campylobacter jejuni subsp. doylei
Subsystem of 32021.6 (emmamglass/Bacterial_Pathogens_GENRE_Database), a genome-scale metabolic model of Campylobacter jejuni subsp. doylei. It holds 9 reactions and 19 genes.
The model file names no subsystems; reactions are grouped by the subsystem or pathway that their identifiers have in BiGG, VMH, KEGG or MetaCyc, so a group may be only a fragment of its pathway.
Identifiers like cjd:JJD26997_1824 are KEGG genes, often of other species, which seem to stand in for this genome's matching genes.

reaction | equation | compartment | EC | gene rule | PMID
rxn35247_c: Phosphoglycolate Phosphatase, Glyoxysomal | 2-Phosphoglycolate + H2O => Glycolate + Phosphate | cytosol | 3.1.3.18 | cjd:JJD26997_1824 or cjd:JJD26997_0492 | -
rxn34231_c: (S)-2-Hydroxy-Acid Oxidase | O2 + Glycolate => H2O2 + Glyoxalate | cytosol | 1.1.3.15 | cjd:JJD26997_0798 or dao:Desac_0637 or dhd:Dhaf_0706 or ftq:RO31_1351 or cjd:JJD26997_0517 | -
rxn18964_c: 2-Keto-4-Hydroxyglutaric Aldolase | 4-Hydroxy-2-oxoglutarate <=> Glyoxalate + Pyruvate | cytosol | 4.1.3.16, 4.1.3.42 | cjd:JJD26997_1272 | -
rxn34300_c: Glycolate dehydrogenase (NAD) | NAD + Glycolate <=> NADH + Glyoxalate + H+ | cytosol | 1.1.1.26, 1.1.1.29, 1.1.99.14 | cjd:JJD26997_1584 | -
rxn31785_c: Glycolaldehyde Dehydrogenase | Glycolaldehyde + H2O + NAD => NADH + 2 H+ + Glycolate | cytosol | 1.2.1.21 | cjd:JJD26997_1445 | -
rxn31381_c: CAT | 2 H2O2 => 2 H2O + O2 | cytosol | 1.11.1.21, 1.11.1.6 | cjd:JJD26997_0265 | -
rxn16825_c: (2S)-ethylmalonyl-CoA epimerase | Ethylmalonyl-CoA <=> (2R)-ethylmalonyl-CoA | cytosol | 5.1.99.1 | cjd:JJD26997_0422 | -
rxn32194_c: Formyltetrahydrofolate Hydrolase | H2O + 10-Formyltetrahydrofolate <=> Formate + H+ + Tetrahydrofolate | cytosol | 3.5.1.10 | cjd:JJD26997_1220 | -
rxn33328_c: Nad+ Oxidoreductase | NAD + Formate => NADH + CO2 | cytosol | 1.17.1.9, 1.2.1.2 | cjj:CJJ81176_1503 or ars:ADJ73_15355 or cjd:JJD26997_1861 or cjx:BN867_14820 or chyo:CHH_1521 or cjd:JJD26997_1862 | -